One subsystem of blankName (saracardoso/Metabolic_Models), a genome-scale metabolic model of Homo sapiens: 242 reactions (part 2 of 2).

124. Metabolism (Formation/Degradation) of LysCysHis
   2 H2O + Lysyl-Cysteinyl-Histidine => cysteine + histidine + lysine  (cytosol) Closed in the default model.

125. Metabolism (Formation/Degradation) of LysGlnPhe
   2 H2O + Lysyl-Glutaminyl-Phenylalanine => glutamine + lysine + phenylalanine  (cytosol) Closed in the default model.

126. Metabolism (Formation/Degradation) of LysGluGlu
   2 H2O + Lysyl-Glutamyl-Glutamate => 2 glutamate + lysine  (cytosol) Closed in the default model.

127. Metabolism (Formation/Degradation) of LysLysLys
   2 H2O + Lysyl-Lysyl-Lysine => 3 lysine  (cytosol) Closed in the default model.

128. Metabolism (Formation/Degradation) of LysPheIle
   2 H2O + Lysyl-Phenylalanyl-Isoleucine => isoleucine + lysine + phenylalanine  (cytosol) Closed in the default model.

129. Metabolism (Formation/Degradation) of LysTrpArg
   2 H2O + Lysyl-Tryptophanyl-Arginine => arginine + lysine + tryptophan  (cytosol) Closed in the default model.

130. Metabolism (Formation/Degradation) of LystyrIle
   2 H2O + Lysyl-Tyrosyl-Isoleucine => isoleucine + lysine + tyrosine  (cytosol) Closed in the default model.

131. Metabolism (Formation/Degradation) of LysValPhe
   2 H2O + Lysyl-Valyl-Phenylalanine => lysine + phenylalanine + valine  (cytosol) Closed in the default model.

132. Metabolism (Formation/Degradation) of LysValTrp
   2 H2O + Lysyl-Valyl-Tryptophan => lysine + tryptophan + valine  (cytosol) Closed in the default model.

133. Metabolism (Formation/Degradation) of MetArgLeu
   2 H2O + Methionyl-Arginyl-Leucine => arginine + leucine + methionine  (cytosol) Closed in the default model.

134. Metabolism (Formation/Degradation) of MetAsntyr
   2 H2O + Methionyl-Asparaginyl-Tyrosine => asparagine + methionine + tyrosine  (cytosol) Closed in the default model.

135. Metabolism (Formation/Degradation) of MetGlntyr
   2 H2O + Methionyl-Glutaminyl-Tyrosine => glutamine + methionine + tyrosine  (cytosol) Closed in the default model.

136. Metabolism (Formation/Degradation) of MetGlyArg
   2 H2O + Methionyl-Glycyl-Arginine => arginine + glycine + methionine  (cytosol) Closed in the default model.

137. Metabolism (Formation/Degradation) of MetHisLys
   2 H2O + Methionyl-Histidyl-Lysine => histidine + lysine + methionine  (cytosol) Closed in the default model.

138. Metabolism (Formation/Degradation) of MetMetIle
   2 H2O + Methionyl-Methionyl-Isoleucine => isoleucine + 2 methionine  (cytosol) Closed in the default model.

139. Metabolism (Formation/Degradation) of MetPheArg
   2 H2O + Methionyl-Phenylalanyl-Arginine => arginine + methionine + phenylalanine  (cytosol) Closed in the default model.

140. Metabolism (Formation/Degradation) of MetTrpPhe
   2 H2O + Methionyl-Tryptophanyl-Phenylalanine => methionine + phenylalanine + tryptophan  (cytosol) Closed in the default model.

141. Metabolism (Formation/Degradation) of PheAsnMet
   2 H2O + Phenylalanyl-Asparaginyl-Methionine => asparagine + methionine + phenylalanine  (cytosol) Closed in the default model.

142. Metabolism (Formation/Degradation) of PheAsp
   H2O + Phenylalanyl-Aspartate => aspartate + phenylalanine  (cytosol) Closed in the default model.

143. Metabolism (Formation/Degradation) of PheGlnPhe
   2 H2O + Phenylalanyl-Glutaminyl-Phenylalanine => glutamine + 2 phenylalanine  (cytosol) Closed in the default model.

144. Metabolism (Formation/Degradation) of PheLeu
   H2O + Phenylalanyl-Leucine => leucine + phenylalanine  (cytosol) Closed in the default model.

145. Metabolism (Formation/Degradation) of PheLeuAsp
   2 H2O + Phenylalanyl-Leucyl-Aspartate => aspartate + leucine + phenylalanine  (cytosol) Closed in the default model.

146. Metabolism (Formation/Degradation) of PheLeuHis
   2 H2O + Phenylalanyl-Leucyl-Histidine => histidine + leucine + phenylalanine  (cytosol) Closed in the default model.

147. Metabolism (Formation/Degradation) of PheLysAla
   2 H2O + Phenylalanyl-Lysyl-Alanine => alanine + lysine + phenylalanine  (cytosol) Closed in the default model.

148. Metabolism (Formation/Degradation) of PheLysPro
   2 H2O + Phenylalanyl-Lysyl-Proline => lysine + phenylalanine + proline  (cytosol) Closed in the default model.

149. Metabolism (Formation/Degradation) of PhePhe
   H2O + Phenylalanyl-Phenylalanine => 2 phenylalanine  (cytosol) Closed in the default model.

150. Metabolism (Formation/Degradation) of PhePheAsn
   2 H2O + Phenylalanyl-Phenylalaninyl-Asparagine => asparagine + 2 phenylalanine  (cytosol) Closed in the default model.

151. Metabolism (Formation/Degradation) of PhePheThr
   2 H2O + Phenylalanyl-Phenylalaninyl-Threonine => 2 phenylalanine + threonine  (cytosol) Closed in the default model.

152. Metabolism (Formation/Degradation) of PheProArg
   2 H2O + Phenylalanyl-Prolyl-Arginine => arginine + phenylalanine + proline  (cytosol) Closed in the default model.

153. Metabolism (Formation/Degradation) of PheSerTrp
   2 H2O + Phenylalanyl-Seryl-Tryptophan => phenylalanine + serine + tryptophan  (cytosol) Closed in the default model.

154. Metabolism (Formation/Degradation) of PheThrLys
   2 H2O + Phenylalanyl-Threonyl-Lysine => lysine + phenylalanine + threonine  (cytosol) Closed in the default model.

155. Metabolism (Formation/Degradation) of PheTrpLeu
   2 H2O + Phenylalanyl-Tryptophanyl-Leucine => leucine + phenylalanine + tryptophan  (cytosol) Closed in the default model.

156. Metabolism (Formation/Degradation) of Phetyr
   H2O + Phenylalanyl-Tyrosine => phenylalanine + tyrosine  (cytosol) Closed in the default model.

157. Metabolism (Formation/Degradation) of PhetyrGln
   2 H2O + Phenylalanyl-Tyrosinyl-Glutamine => glutamine + phenylalanine + tyrosine  (cytosol) Closed in the default model.

158. Metabolism (Formation/Degradation) of PhetyrLys
   2 H2O + Phenylalanyl-Tyrosinyl-Lysine => lysine + phenylalanine + tyrosine  (cytosol) Closed in the default model.

159. Metabolism (Formation/Degradation) of ProArgAsp
   2 H2O + Prolyl-Arginyl-Aspartate => arginine + aspartate + proline  (cytosol) Closed in the default model.

160. Metabolism (Formation/Degradation) of ProArgCys
   2 H2O + Prolyl-Arginyl-Cysteine => arginine + cysteine + proline  (cytosol) Closed in the default model.

161. Metabolism (Formation/Degradation) of ProAsnCys
   2 H2O + Prolyl-Asparaginyl-Cysteine => asparagine + cysteine + proline  (cytosol) Closed in the default model.

162. Metabolism (Formation/Degradation) of ProCys
   H2O + Prolyl-Cysteine => cysteine + proline  (cytosol) Closed in the default model.

163. Metabolism (Formation/Degradation) of ProGlnPro
   2 H2O + Prolyl-Glutaminyl-Proline => glutamine + 2 proline  (cytosol) Closed in the default model.

164. Metabolism (Formation/Degradation) of ProGluLys
   2 H2O + Prolyl-Glutamatsyl-Lysine => glutamate + lysine + proline  (cytosol) Closed in the default model.

165. Metabolism (Formation/Degradation) of ProHis
   H2O + Prolyl-Histidine => histidine + proline  (cytosol) Closed in the default model.

166. Metabolism (Formation/Degradation) of ProLeuArg
   2 H2O + Prolyl-Leucyl-Arginine => arginine + leucine + proline  (cytosol) Closed in the default model.

167. Metabolism (Formation/Degradation) of ProLysPro
   2 H2O + Prolyl-Lysyl-Proline => lysine + 2 proline  (cytosol) Closed in the default model.

168. Metabolism (Formation/Degradation) of ProPhe
   H2O + Prolyl-Phenylalanine => phenylalanine + proline  (cytosol) Closed in the default model.

169. Metabolism (Formation/Degradation) of ProProArg
   2 H2O + Prolyl-Prolyl-Arginine => arginine + 2 proline  (cytosol) Closed in the default model.

170. Metabolism (Formation/Degradation) of ProProPro
   2 H2O + Prolyl-Prolyl-Proline => 3 proline  (cytosol) Closed in the default model.

171. Metabolism (Formation/Degradation) of ProTrpLys
   2 H2O + Prolyl-Tryptophanyl-Lysine => lysine + proline + tryptophan  (cytosol) Closed in the default model.

172. Metabolism (Formation/Degradation) of ProTrpThr
   2 H2O + Prolyl-Tryptophanyl-Threonine => proline + threonine + tryptophan  (cytosol) Closed in the default model.

173. Metabolism (Formation/Degradation) of ProValGln
   2 H2O + Prolyl-Valyl-Glutamine => glutamine + proline + valine  (cytosol) Closed in the default model.

174. Metabolism (Formation/Degradation) of SerArgAla
   2 H2O + Seryl-Arginyl-Alanine => alanine + arginine + serine  (cytosol) Closed in the default model.

175. Metabolism (Formation/Degradation) of SerArgTrp
   2 H2O + Seryl-Arginyl-Tryptophan => arginine + serine + tryptophan  (cytosol) Closed in the default model.

176. Metabolism (Formation/Degradation) of SerCysArg
   2 H2O + Seryl-Cysteinyl-Arginine => arginine + cysteine + serine  (cytosol) Closed in the default model.

177. Metabolism (Formation/Degradation) of SerGlyGlu
   2 H2O + Seryl-Glycyl-Glutamate => glutamate + glycine + serine  (cytosol) Closed in the default model.

178. Metabolism (Formation/Degradation) of SerLysHis
   2 H2O + Seryl-Lysyl-Histidine => histidine + lysine + serine  (cytosol) Closed in the default model.

179. Metabolism (Formation/Degradation) of SerPheLys
   2 H2O + Seryl-Phenylalanyl-Lysine => lysine + phenylalanine + serine  (cytosol) Closed in the default model.

180. Metabolism (Formation/Degradation) of SerTrpHis
   2 H2O + Seryl-Tryptophanyl-Histidine => histidine + serine + tryptophan  (cytosol) Closed in the default model.

181. Metabolism (Formation/Degradation) of ThrArgtyr
   2 H2O + Threonyl-Arginyl-Tyrosine => arginine + threonine + tyrosine  (cytosol) Closed in the default model.

182. Metabolism (Formation/Degradation) of ThrAsntyr
   2 H2O + Threonyl-Asparaginyl-Tyrosine => asparagine + threonine + tyrosine  (cytosol) Closed in the default model.

183. Metabolism (Formation/Degradation) of ThrGlnGlu
   2 H2O + Threonyl-Glutaminyl-Glutamate => glutamate + glutamine + threonine  (cytosol) Closed in the default model.

184. Metabolism (Formation/Degradation) of ThrGlntyr
   2 H2O + Threonyl-Glutaminyl-Tyrosine => glutamine + threonine + tyrosine  (cytosol) Closed in the default model.

185. Metabolism (Formation/Degradation) of ThrHisHis
   2 H2O + Threonyl-Histidinyl-Histidine => 2 histidine + threonine  (cytosol) Closed in the default model.

186. Metabolism (Formation/Degradation) of ThrIleArg
   2 H2O + Threonyl-Isoleucyl-Arginine => arginine + isoleucine + threonine  (cytosol) Closed in the default model.

187. Metabolism (Formation/Degradation) of ThrMetArg
   2 H2O + Threonyl-Methionyl-Arginine => arginine + methionine + threonine  (cytosol) Closed in the default model.

188. Metabolism (Formation/Degradation) of ThrPheArg
   2 H2O + Threonyl-Phenylalanyl-Arginine => arginine + phenylalanine + threonine  (cytosol) Closed in the default model.

189. Metabolism (Formation/Degradation) of ThrSerArg
   2 H2O + Threonyl-Seryl-Arginine => arginine + serine + threonine  (cytosol) Closed in the default model.

190. Metabolism (Formation/Degradation) of ThrThrArg
   2 H2O + Threonyl-Threonyl-Arginine => arginine + 2 threonine  (cytosol) Closed in the default model.

191. Metabolism (Formation/Degradation) of ThrtyrMet
   2 H2O + Threonyl-Tyrosyl-Methionine => methionine + threonine + tyrosine  (cytosol) Closed in the default model.

192. Metabolism (Formation/Degradation) of TrpAlaPro
   2 H2O + Tryptophanyl-Alanyl-Proline => alanine + proline + tryptophan  (cytosol) Closed in the default model.

193. Metabolism (Formation/Degradation) of TrpArgAla
   2 H2O + Tryptophanyl-Arginyl-Alanine => alanine + arginine + tryptophan  (cytosol) Closed in the default model.

194. Metabolism (Formation/Degradation) of TrpAspAsp
   2 H2O + Tryptophanyl-Aspartyl-Aspartate => 2 aspartate + tryptophan  (cytosol) Closed in the default model.

195. Metabolism (Formation/Degradation) of TrpGlnGln
   2 H2O + Tryptophanyl-Glutaminyl-Glutamine => 2 glutamine + tryptophan  (cytosol) Closed in the default model.

196. Metabolism (Formation/Degradation) of TrpGluGly
   2 H2O + Tryptophanyl-Glutamyl-Glycine => glutamate + glycine + tryptophan  (cytosol) Closed in the default model.

197. Metabolism (Formation/Degradation) of TrpGluLeu
   2 H2O + Tryptophanyl-Glutamyl-Leucine => glutamate + leucine + tryptophan  (cytosol) Closed in the default model.

198. Metabolism (Formation/Degradation) of TrpGluPro
   2 H2O + Tryptophanyl-Glutamyl-Proline => glutamate + proline + tryptophan  (cytosol) Closed in the default model.

199. Metabolism (Formation/Degradation) of TrpGlutyr
   2 H2O + Tryptophanyl-Glutamyl-Tyrosine => glutamate + tryptophan + tyrosine  (cytosol) Closed in the default model.

200. Metabolism (Formation/Degradation) of TrpGlyVal
   2 H2O + Tryptophanyl-Glycyl-Valine => glycine + tryptophan + valine  (cytosol) Closed in the default model.

201. Metabolism (Formation/Degradation) of TrpHisMet
   2 H2O + Tryptophanyl-Histidyl-Methionine => histidine + methionine + tryptophan  (cytosol) Closed in the default model.

202. Metabolism (Formation/Degradation) of TrpIleLys
   2 H2O + Tryptophanyl-Isoleucyl-Lysine => isoleucine + lysine + tryptophan  (cytosol) Closed in the default model.

203. Metabolism (Formation/Degradation) of TrpIleTrp
   2 H2O + Tryptophanyl-Isoleucyl-Tryptophan => isoleucine + 2 tryptophan  (cytosol) Closed in the default model.

204. Metabolism (Formation/Degradation) of TrpLeuVal
   2 H2O + Tryptophanyl-Leucyl-Valine => leucine + tryptophan + valine  (cytosol) Closed in the default model.

205. Metabolism (Formation/Degradation) of TrpLys
   H2O + Tryptophanyl-Lysine => lysine + tryptophan  (cytosol) Closed in the default model.

206. Metabolism (Formation/Degradation) of TrpMetArg
   2 H2O + Tryptophanyl-Methionyl-Arginine => arginine + methionine + tryptophan  (cytosol) Closed in the default model.

207. Metabolism (Formation/Degradation) of TrpMetVal
   2 H2O + Tryptophanyl-Methionyl-Valine => methionine + tryptophan + valine  (cytosol) Closed in the default model.

208. Metabolism (Formation/Degradation) of TrpPhe
   H2O + Tryptophanyl-Phenylalanine => phenylalanine + tryptophan  (cytosol) Closed in the default model.

209. Metabolism (Formation/Degradation) of TrpProLeu
   2 H2O + Tryptophanyl-Prolyl-Leucine => leucine + proline + tryptophan  (cytosol) Closed in the default model.

210. Metabolism (Formation/Degradation) of TrpProVal
   2 H2O + Tryptophanyl-Prolyl-Valine => proline + tryptophan + valine  (cytosol) Closed in the default model.

211. Metabolism (Formation/Degradation) of TrpSertyr
   2 H2O + Tryptophanyl-Seryl-Tyrosine => serine + tryptophan + tyrosine  (cytosol) Closed in the default model.

212. Metabolism (Formation/Degradation) of TrpThrGlu
   2 H2O + Tryptophanyl-Threonyl-Glutamate => glutamate + threonine + tryptophan  (cytosol) Closed in the default model.

213. Metabolism (Formation/Degradation) of TrpThrIle
   2 H2O + Tryptophanyl-Threonyl-Isoleucine => isoleucine + threonine + tryptophan  (cytosol) Closed in the default model.

214. Metabolism (Formation/Degradation) of TrpThrtyr
   2 H2O + Tryptophanyl-Threonyl-Tyrosine => threonine + tryptophan + tyrosine  (cytosol) Closed in the default model.

215. Metabolism (Formation/Degradation) of TrptyrGln
   2 H2O + Tryptophanyl-Tyrosyl-Glutamine => glutamine + tryptophan + tyrosine  (cytosol) Closed in the default model.

216. Metabolism (Formation/Degradation) of Trptyrtyr
   2 H2O + Tryptophanyl-Tyrosyl-Tyrosine => tryptophan + 2 tyrosine  (cytosol) Closed in the default model.

217. Metabolism (Formation/Degradation) of TrpValAsp
   2 H2O + Tryptophanyl-Valyl-Aspartate => aspartate + tryptophan + valine  (cytosol) Closed in the default model.

218. Metabolism (Formation/Degradation) of TyrAla
   H2O + Tyrosyl-Alanine => alanine + tyrosine  (cytosol) Closed in the default model.

219. Metabolism (Formation/Degradation) of TyrAlaPhe
   2 H2O + Tyrosyl-Alaninyl-Phenylalanine => alanine + phenylalanine + tyrosine  (cytosol) Closed in the default model.

220. Metabolism (Formation/Degradation) of TyrArgGlu
   2 H2O + Tyrosyl-Arginyl-Glutamate => arginine + glutamate + tyrosine  (cytosol) Closed in the default model.

221. Metabolism (Formation/Degradation) of TyrArgSer
   2 H2O + Tyrosyl-Arginyl-Serine => arginine + serine + tyrosine  (cytosol) Closed in the default model.

222. Metabolism (Formation/Degradation) of TyrAspArg
   2 H2O + Tyrosyl-Aspartyl-Arginine => arginine + aspartate + tyrosine  (cytosol) Closed in the default model.

223. Metabolism (Formation/Degradation) of TyrCysGly
   2 H2O + Tyrosyl-Cysteinyl-Glycine => cysteine + glycine + tyrosine  (cytosol) Closed in the default model.

224. Metabolism (Formation/Degradation) of TyrCysThr
   2 H2O + Tyrosyl-Cysteinyl-Threonine => cysteine + threonine + tyrosine  (cytosol) Closed in the default model.

225. Metabolism (Formation/Degradation) of TyrGlu
   H2O + Tyrosyl-Glutamate => glutamate + tyrosine  (cytosol) Closed in the default model.

226. Metabolism (Formation/Degradation) of TyrLeuArg
   2 H2O + Tyrosyl-Leucyl-Arginine => arginine + leucine + tyrosine  (cytosol) Closed in the default model.

227. Metabolism (Formation/Degradation) of TyrPhetyr
   2 H2O + Tyrosyl-Phenylalanyl-Tyrosine => phenylalanine + 2 tyrosine  (cytosol) Closed in the default model.

228. Metabolism (Formation/Degradation) of TyrThr
   H2O + Tyrosyl-Threonine => threonine + tyrosine  (cytosol) Closed in the default model.

229. Metabolism (Formation/Degradation) of TyrTrpPhe
   2 H2O + Tyrosyl-Tryptophanyl-Phenylalanine => phenylalanine + tryptophan + tyrosine  (cytosol) Closed in the default model.

230. Metabolism (Formation/Degradation) of Tyrtyr
   H2O + Tyrosyl-Tyrosine => 2 tyrosine  (cytosol) Closed in the default model.

231. Metabolism (Formation/Degradation) of TyrValMet
   2 H2O + Tyrosyl-Valyl-Methionine => methionine + tyrosine + valine  (cytosol) Closed in the default model.

232. Metabolism (Formation/Degradation) of ValArgGly
   2 H2O + Valyl-Arginyl-Glycine => arginine + glycine + valine  (cytosol) Closed in the default model.

233. Metabolism (Formation/Degradation) of ValHisAsn
   2 H2O + Valyl-Histidyl-Asparagine => asparagine + histidine + valine  (cytosol) Closed in the default model.

234. Metabolism (Formation/Degradation) of ValLeuPhe
   2 H2O + Valyl-Leucyl-Phenylalanine => leucine + phenylalanine + valine  (cytosol) Closed in the default model.

235. Metabolism (Formation/Degradation) of ValLystyr
   2 H2O + Valyl-Lysyl-Tyrosine => lysine + tyrosine + valine  (cytosol) Closed in the default model.

236. Metabolism (Formation/Degradation) of ValPheArg
   2 H2O + Valyl-Phenylalanyl-Arginine => arginine + phenylalanine + valine  (cytosol) Closed in the default model.

237. Metabolism (Formation/Degradation) of ValProTrp
   2 H2O + Valyl-Prolyl-Tryptophan => proline + tryptophan + valine  (cytosol) Closed in the default model.

238. Metabolism (Formation/Degradation) of ValSerArg
   2 H2O + Valyl-Seryl-Arginine => arginine + serine + valine  (cytosol) Closed in the default model.

239. Metabolism (Formation/Degradation) of ValTrpPhe
   2 H2O + Valyl-Tryptophanyl-Phenylalanine => phenylalanine + tryptophan + valine  (cytosol) Closed in the default model.

240. Metabolism (Formation/Degradation) of ValTrpVal
   2 H2O + Valyl-Tryptophanyl-Valine => tryptophan + 2 valine  (cytosol) Closed in the default model.

241. Metabolism (Formation/Degradation) of ValVal
   H2O + Valyl-Valine => 2 valine  (cytosol) Closed in the default model.

242. Metabolism (Formation/Degradation) of TrpGlyAsp
   2 H2O + Tryptophanyl-Glycyl-Aspartate => aspartate + glycine + tryptophan  (cytosol) Closed in the default model.

Subsystem: Peptide metabolism